One subsystem of Methylacidiphylum fumariolicum Pic - GEMv1.0.2 (cristalzucsd/Methylacidiphilum_fumariolicum), a genome-scale metabolic model of an organism or community that the file does not name: 19 reactions and 5 genes.
The model file names no subsystems; reactions are grouped by the subsystem or pathway that their identifiers have in BiGG, VMH, KEGG or MetaCyc, so a group may be only a fragment of its pathway.

1. D-alanyl-D-alanine (DalaDala) transport via ABC system (periplasm), EC 7.4.2.9
   D-alanyl-D-alanine [periplasm] + ATP [cytosol] + H2O [cytosol] <-> ADP [cytosol] + D-alanyl-D-alanine [cytosol] + 2 H+ [cytosol] + phosphate [cytosol]
   Genes: KZZ20_RS07220

2. Iron (II) transport via ABC system (GTP) (periplasm)
   Fe2+ [periplasm] + GTP [cytosol] + H2O [cytosol] -> Fe2+ [cytosol] + GDP [cytosol] + H+ [cytosol] + phosphate [cytosol]
   Genes: KZZ20_RS07335

3. Fatty-acid--CoA ligase (isobutanoate transport via vectoral Co-A coupling), EC 6.2.1.1
   ATP + CoA + isobutanoate <-> AMP + isobutanoyl-CoA + diphosphate  (cytosol)
   Genes: acs

4. Hydrogen transport diffusion (periplasm)
   H2 [periplasm] <-> H2 [cytosol]

5. CO2 transporter via diffusion (periplasm)
   CO2 [periplasm] <-> CO2 [cytosol]

6. Nitrogen exchange, diffusion (periplasm)
   N2 [periplasm] <-> N2 [cytosol]

7. H2O transport via diffusion (periplasm)
   H2O [periplasm] <-> H2O [cytosol]

8. Cob(1)alamin transport via ABC system (periplasm), EC 3.6.3.33
   ATP [cytosol] + H2O [cytosol] + cobalamin [periplasm] -> ADP [cytosol] + cobalamin [cytosol] + H+ [cytosol] + phosphate [cytosol]
   Genes: KZZ20_RS04870

9. Formaldehyde transport via diffusion (periplasm)
   formaldehyde [periplasm] <-> formaldehyde [cytosol]

10. Mercury  Hg2  transport via diffusion  periplasm to cytoplasm
   Hg2+ [periplasm] -> Hg2+ [cytosol]
   Genes: KZZ20_RS04780

11. Calcium transport via ABC system (periplasm), EC 3.6.3.8
   ATP [cytosol] + H2O [cytosol] + Calcium [periplasm] -> ADP [cytosol] + Calcium [cytosol] + H+ [cytosol] + phosphate [cytosol]

12. Formate transport via diffusion (cytoplasm to periplasm)
   formate [periplasm] <-> formate [cytosol] + H+ [cytosol]

13. Succinate transport via diffusion in (periplasm)
   succinate [periplasm] <-> succinate [cytosol] + 2 H+ [cytosol]

14. 2-oxoglutarate reversible transport via symport (periplasm)
   2-oxoglutarate [periplasm] + H+ [periplasm] <-> 2-oxoglutarate [cytosol] + 3 H+ [cytosol]

15. Acetate reversible transport via proton symport (periplasm)
   acetate [periplasm] + H+ [periplasm] <-> acetate [cytosol] + 2 H+ [cytosol]

16. Pyruvate reversible transport via proton symport (periplasm)
   H+ [periplasm] + pyruvate [periplasm] <-> 2 H+ [cytosol] + pyruvate [cytosol]

17. L-lactate reversible transport via proton symport (periplasm)
   H+ [periplasm] + (S)-lactate [periplasm] <-> 2 H+ [cytosol] + (S)-lactate [cytosol]

18. Ethanol reversible transport via diffusion (periplasm)
   ethanol [periplasm] <-> ethanol [cytosol]

19. Cyanate transport via proton symport (periplasm)
   cyanate [periplasm] + H+ [periplasm] -> cyanate [cytosol] + H+ [cytosol]

Genes: KZZ20_RS07220, KZZ20_RS07335, acs, KZZ20_RS04870, KZZ20_RS04780

Subsystem: Transport, Inner Membrane